Glucan Metabolism in Desulfovibrio cf magneticus IFRC170
Subsystem of EMBL GEMs Desulfovibrio cf magneticus IFRC170, a genome-scale metabolic model of Desulfovibrio cf magneticus IFRC170. It holds 3 reactions and 1 gene.
The model file names no subsystems; reactions are grouped by the subsystem or pathway that their identifiers have in BiGG, VMH, KEGG or MetaCyc, so a group may be only a fragment of its pathway.

1. Glucan hydrolysis by beta-1,4- and beta-1,3 glucosidase
   249 H2O + Beta-1,3/1,4-glucan (Barley, n=1500, Glc beta1->3,4 Glc) => 250 Beta-1,3/1,4-glucan (Barley, n=6, Glc beta1->3,4 Glc)  (extracellular space)
   Genes: WP_024823418.1

2. Glucan hydrolysis by beta-1,4- and beta-1,3 glucosidase
   309 H2O + Beta-1,3/1,4-glucan (Barley, n=1500, Glc beta1->3,4 Glc) => 180 Beta-1,3/1,4-glucan (Barley, n=4, Glc beta1->3,4 Glc) + 130 Beta-1,3/1,4-glucan (Barley, n=6, Glc beta1->3,4 Glc)  (extracellular space)
   Genes: WP_024823418.1

3. Glucan hydrolysis by beta-1,4- and beta-1,3 glucosidase
   374 H2O + Beta-1,3/1,4-glucan (Barley, n=1500, Glc beta1->3,4 Glc) => 375 Beta-1,3/1,4-glucan (Barley, n=4, Glc beta1->3,4 Glc)  (extracellular space)
   Genes: WP_024823418.1